BiGG (Jingyi-Cai/OptME): Bile acid synthesis
Organism: an organism or community that the file does not name
178 reactions.
The model file names no subsystems; reactions are grouped by the subsystem or pathway that their identifiers have in BiGG, VMH, KEGG or MetaCyc, so a group may be only a fragment of its pathway.

reaction | equation | compartment | EC | gene rule | PMID
RE1796 | NAD+ + 7 alpha-Hydroxycholesterol <=> H+ + NADH + 7alpha-Hydroxycholest-4-en-3-one | cytosol | 1.1.1.181 | - | -
3Alpha-Hydroxysteroid 3-Dehydrogenase (Si-Specific) | 2 NADP+ + 3alpha,7alpha-Dihydroxy-5beta-cholestane <=> 2 H+ + 2 NADPH + 7alpha-Hydroxycholest-4-en-3-one | mitochondrion | - | - | -
RE2814 | NAD+ + 27-Hydroxycholesterol <=> H+ + NADH + 7alpha-Hydroxycholest-4-en-3-one | mitochondrion | - | - | -
Steroid Delta-Isomerase | 20alpha-hydroxy cholesterol + NAD+ <=> H+ + NADH + 7alpha-Hydroxycholest-4-en-3-one | mitochondrion | - | - | -
RE1826 | H+ + NADPH + O2 + 3alpha,7alpha-Dihydroxy-5beta-cholestane => 5beta-cholestane-3alpha,7alpha,27-triol + H2O + NADP+ | cytosol | - | - | -
RE1804 | 5beta-cholestane-3alpha,7alpha,27-triol + NAD+ <=> H+ + NADH + 3alpha,7alpha-Dihydroxy-5beta-cholestan-26-al | cytosol | - | - | -
RE1807 | H2O + NADP+ + 3alpha,7alpha-Dihydroxy-5beta-cholestan-26-al <=> 3alpha,7alpha-Dihydroxy-5beta-cholestanate + 2 H+ + NADPH | cytosol | - | - | -
3Alpha, 7Alpha-Dihydroxy-5Beta-Cholestan-26-Al:NAD+ Oxidoreductase Bile Acid Biosynthesis | H2O + NAD+ + 3alpha,7alpha-Dihydroxy-5beta-cholestan-26-al <=> 3alpha,7alpha-Dihydroxy-5beta-cholestanate + 2 H+ + NADH | cytosol | - | - | -
Activation of Bile Acid, 3A, 7A-Dihydroxycoprostanic Acid | ATP + CoA + 3alpha,7alpha-Dihydroxy-5beta-cholestanate => AMP + 3alpha,7alpha-Dihydroxy-5beta-cholestanoyl-CoA + Diphosphate | cytosol | - | - | -
Propionyl Coenzyme A C2-Trimethyltridecanoyltransferase | CoA + 3alpha,7alpha-Dihydroxy-5beta-cholestanoyl-CoA + O2 => Chenodeoxycholoyl coenzyme a + H2O + Propanoyl-CoA | cytosol | - | - | -
Palmitoyl Coenzyme A Hydrolase | Chenodeoxycholoyl coenzyme a + H2O => Chenodeoxycholate + CoA + H+ | cytosol | 3.1.2.27 | - | -
Chenodeoxycholate:CoA ligase (AMP-forming) Bile acid biosynthesis EC:6.2.1.7 | Chenodeoxycholate + ATP + CoA => AMP + Chenodeoxycholoyl coenzyme a + Diphosphate | cytosol | 6.2.1.3, 6.2.1.7 | - | -
Bile Acid-CoA:Amino Acid N-Acyltransferase | Chenodeoxycholoyl coenzyme a + Taurine <=> CoA + Taurochenodeoxycholate | cytosol | 2.3.1.65 | - | -
Taurochenodeoxycholic acid 6alpha-hydroxylase | NADPH + O2 + Taurochenodeoxycholate => H2O + NADP+ + Taurohyocholic acid; N-(3alpha,6alpha,7alpha-Trihydroxy-5beta-cholan-24-oyl)taurine | cytosol | - | - | -
Taurochenodeoxycholic acid sulfotransferase | 3'-Phosphoadenylyl sulfate + Taurochenodeoxycholate => H+ + Adenosine 3',5'-bisphosphate + Taurochenodeoxycholic acid 3-sulfate | cytosol | - | - | -
Glycine N-choloyltransferase EC:2.3.1.65 | Chenodeoxycholoyl coenzyme a + Glycine <=> CoA + Chenodeoxyglycocholate | cytosol | - | - | -
Glycochenodeoxycholic acid sulfotransferase | Chenodeoxyglycocholate + 3'-Phosphoadenylyl sulfate => Glycochenodeoxycholic acid 3-sulfate + H+ + Adenosine 3',5'-bisphosphate | cytosol | - | - | -
Chenodeoxycholic acid 6alpha-hydroxylase | Chenodeoxycholate + H+ + NADPH + O2 => H2O + Hyocholic acid; gamma-Muricholate + NADP+ | cytosol | - | - | -
UDP-Glucuronosyltransferase (UGT) cytosolic (hyocholic acid) | Hyocholic acid; gamma-Muricholate + UDP-D-glucuronate => Hyocholic acid-24glucuronide, HCA-24G + UDP | cytosol | - | - | -
UDP-Glucuronosyltransferase (UGT) cytosolic (hyocholic acid) | Hyocholic acid; gamma-Muricholate + UDP-D-glucuronate => Hyocholic acid-6glucuronide, HCA-6G + UDP | cytosol | - | - | -
Formation of 7-Ketolithocholate | Chenodeoxycholate + H+ + NADPH + O2 => 7-Ketolithocholate + 2 H2O + NADP+ | cytosol | - | - | -
Formation of Ursodeoxycholate | 7-Ketolithocholate + H+ + NADPH => Ursodeoxycholate + NADP+ | cytosol | - | - | -
Ursodeoxycholic acid sulfotransferase | Ursodeoxycholate + 3'-Phosphoadenylyl sulfate => H+ + Adenosine 3',5'-bisphosphate + Ursodeoxycholic acid 3-sulfate | cytosol | - | - | -
Formation of Ursodeoxycholyl Coa | Ursodeoxycholate + ATP + CoA => AMP + Diphosphate + Ursodeoxycholyl Coenzyme A | cytosol | - | - | -
Formation of Tauroursodeoxycholate | Taurine + Ursodeoxycholyl Coenzyme A => Tauroursodeoxycholate + CoA + H+ | cytosol | - | - | -
Transport of Bile Acid, Tauroursodeoxycholate, Active Transport | Tauroursodeoxycholate [cytosol] + ATP [cytosol] + H2O [cytosol] => Tauroursodeoxycholate [extracellular space] + ADP [cytosol] + H+ [cytosol] + Phosphate [cytosol] | several | - | - | -
Tauroursodeoxycholic acid sulfotransferase | Tauroursodeoxycholate + 3'-Phosphoadenylyl sulfate => H+ + Adenosine 3',5'-bisphosphate + Tauroursodeoxycholic acid 3-sulfate | cytosol | - | - | -
Formation of Glycoursodeoxycholate | Glycine + Ursodeoxycholyl Coenzyme A => Glycoursodeoxycholate + CoA + H+ | cytosol | - | - | -
Glycoursodeoxycholic acid sulfotransferase | Glycoursodeoxycholate + 3'-Phosphoadenylyl sulfate => Glycoursodeoxycholic acid 3-sulfate + H+ + Adenosine 3',5'-bisphosphate | cytosol | - | - | -
Transport of Bile Acid, Glycoursodeoxycholate, Active Transport | Glycoursodeoxycholate [cytosol] + ATP [cytosol] + H2O [cytosol] => Glycoursodeoxycholate [extracellular space] + ADP [cytosol] + H+ [cytosol] + Phosphate [cytosol] | several | - | - | -
3-dehydro-chenodehydroxycholic acid formation | Chenodeoxycholate + H+ + NADPH + O2 => 3-Dehydrochenodeoxychollyc acid; 7oxo-3alpha-hydroxy-5beta-cholan-24-oic acid + 2 H2O + NADP+ | cytosol | - | - | -
UDP-Glucuronosyltransferase (UGT) cytosolic (chenodeoxycholic acid) | Chenodeoxycholate + UDP-D-glucuronate => Chenodeoxycholic acid-24glucuronide, CDCA-24G + UDP | cytosol | - | - | -
UDP-Glucuronosyltransferase (UGT) cytosolic (chenodeoxycholic acid) | Chenodeoxycholate + UDP-D-glucuronate => Chenodeoxycholic acid-3glucuronide, CDCA-3G + UDP | cytosol | - | - | -
Palmitoyl Coenzyme A Hydrolase | H2O + Propanoyl-CoA => CoA + H+ + Propionate (n-C3:0) | cytosol | - | - | -
Alcohol dehydrogenase Bile acid biosynthesis EC:1.1.1.1 | NAD+ + 3alpha,7alpha,26-Trihydroxy-5beta-cholestane <=> H+ + NADH + 3alpha,7alpha-Dihydroxy-5beta-cholestan-26-al | cytosol | - | - | -
RE1827 | NADP+ + 27-Hydroxycholesterol <=> 3beta-hydroxy-5-cholestenal + H+ + NADPH | mitochondrion | - | - | -
RE1830 | 3beta-hydroxy-5-cholestenal + H2O + NADP+ <=> 3beta-hydroxy-5-cholestene-27-oate + 2 H+ + NADPH | mitochondrion | - | - | -
RE1828 | 3beta-hydroxy-5-cholestene-27-oate + H+ + NADPH + O2 => 3beta,7alpha-dihydroxy-5-cholestenoate + H2O + NADP+ | mitochondrion | - | - | -
RE1829 | 3beta,7alpha-dihydroxy-5-cholestenoate + NADP+ <=> 7alpha-hydroxy-3-oxo-4-cholestenoic acid anion + H+ + NADPH | mitochondrion | - | - | -
Palmitoyl Coenzyme A Hydrolase | Choloyl-CoA(4-) + H2O => Cholate c + CoA + H+ | cytosol | - | - | -
3-dehydrocholic acid formation | Cholate c + H+ + NADPH + O2 => 3-Dehydrocholic acid; 3oxo-7alpha,12alpha-Dihydroxy-5beta-cholan-24-oic acid + 2 H2O + NADP+ | cytosol | - | - | -
RE2112 | Cholate c + H2O + NADP+ => Deoxycholate + H+ + NADPH + O2 | cytosol | - | - | -
Cholate- Coenzyme A Ligase | ATP + CoA + Deoxycholate => Deoxycholoyl-CoA + AMP + Diphosphate | cytosol | - | - | -
Bile Acid-CoA:Amino Acid N-Acyltransferase | Deoxycholoyl-CoA + Taurine <=> CoA + H+ + Taurodeoxycholate | cytosol | - | - | -
Taurodeoxycholic acid sulfotransferase | 3'-Phosphoadenylyl sulfate + Taurodeoxycholate => H+ + Adenosine 3',5'-bisphosphate + Taurodeoxycholic acid 3-sulfate | cytosol | - | - | -
Glycodeoxycholate Amidohydrolase | Deoxycholate + Glycine + H+ <=> Glycodeoxycholic Acid + H2O | cytosol | - | - | -
Glycodeoxycholic acid sulfotransferase | Glycodeoxycholic Acid + 3'-Phosphoadenylyl sulfate => Glycodeoxycholic acid 3-sulfate + H+ + Adenosine 3',5'-bisphosphate | cytosol | - | - | -
3-dehydro-deoxycholic acid formation | Deoxycholate + H+ + NADPH + O2 => 3-dehydro-Deoxycholate + 2 H2O + NADP+ | cytosol | - | - | -
UDP-Glucuronosyltransferase (UGT) cytosolic (deoxycholic acid) | Deoxycholate + UDP-D-glucuronate => Deoxycholic acid-24glucuronide, CDA-24G + UDP | cytosol | - | - | -
UDP-Glucuronosyltransferase (UGT) cytosolic (deoxycholic acid) | Deoxycholate + UDP-D-glucuronate => Deoxycholic acid-3glucuronide, CDA-3G + UDP | cytosol | - | - | -
Deoxycholic acid sulfotransferase | Deoxycholate + 3'-Phosphoadenylyl sulfate => Deoxycholic acid 3-sulfate + H+ + Adenosine 3',5'-bisphosphate | cytosol | - | - | -
UDP-Glucuronosyltransferase (UGT) cytosolic (cholic acid) | Cholate c + UDP-D-glucuronate => Cholic acid-24glucuronide, CA-24G + UDP | cytosol | - | - | -
Cholic acid sulfotransferase | Cholate c + 3'-Phosphoadenylyl sulfate => Cholic acid 3-sulfate + H+ + Adenosine 3',5'-bisphosphate | cytosol | - | - | -
RE1835 | Chenodeoxycholoyl coenzyme a + H2O => Chenodeoxycholate + CoA + H+ | mitochondrion | 3.1.2.27 | - | -
RE1846 | Deoxycholoyl-CoA + Taurine <=> CoA + H+ + Taurodeoxycholate | peroxisome | - | - | -
RE2632 | H+ + 2 NADPH + 2 O2 + 7-alpha,27-Dihydroxycholesterol => 3beta,7alpha-dihydroxy-5-cholestenoate + 3 H2O + 2 NADP+ | mitochondrion | - | - | -
RE2636 | Lithocholate + H+ + NADPH + O2 => Deoxycholate + H2O + NADP+ | cytosol | - | - | -
RE2636 | Lithocholate + H+ + NADPH + O2 => Deoxycholate + H2O + NADP+ | endoplasmic reticulum | - | - | -
UDP-Glucuronosyltransferase (UGT) ER (deoxycholic acid) | Deoxycholate + UDP-D-glucuronate => Deoxycholic acid-24glucuronide, CDA-24G + UDP | endoplasmic reticulum | - | - | -
Cholate- Coenzyme A Ligase | ATP + CoA + Deoxycholate => Deoxycholoyl-CoA + AMP + Diphosphate | endoplasmic reticulum | - | - | -
UDP-Glucuronosyltransferase (UGT) ER (deoxycholic acid) | Deoxycholate + UDP-D-glucuronate => Deoxycholic acid-3glucuronide, CDA-3G + UDP | endoplasmic reticulum | - | - | -
RE3251 | H+ + NADPH + O2 + 3alpha,7alpha,12alpha,26-Tetrahydroxy-5beta-cholestane => 5beta-cholestane-3alpha,7alpha,12alpha,27,27-pentaol + H2O + NADP+ | mitochondrion | - | - | -
Cholestanetriol 26-Monooxygenase | 3alpha,7alpha,12alpha-trihydroxy-5beta-cholestan-27-al + H2O <=> 5beta-cholestane-3alpha,7alpha,12alpha,27,27-pentaol | mitochondrion | - | - | -
Choloyl-CoA:glycine N-choloyltransferase Bile acid biosynthesis / Taurine and hypotaurine metabolism EC:2.3.1.65 | Choloyl-CoA(4-) + Glycine <=> CoA + Glycocholate | cytosol | 2.3.1.65 | - | -
Glycocholic acid sulfotransferase | Glycocholate + 3'-Phosphoadenylyl sulfate => Glycocholic acid 3-sulfate + H+ + Adenosine 3',5'-bisphosphate | cytosol | - | - | -
Choloyl-CoA:glycine N-choloyltransferase Bile acid biosynthesis / Taurine and hypotaurine metabolism EC:2.3.1.65 | Choloyl-CoA(4-) + Taurine <=> CoA + Taurocholic acid | cytosol | 2.3.1.65 | - | -
Taurocholic acid sulfotransferase | 3'-Phosphoadenylyl sulfate + Taurocholic acid => H+ + Adenosine 3',5'-bisphosphate + Taurocholic acid 3-sulfate | cytosol | - | - | -
Chenodeoxycholate:CoA ligase (AMP-forming) Bile acid biosynthesis EC:6.2.1.7 | Chenodeoxycholate + ATP + CoA => AMP + Chenodeoxycholoyl coenzyme a + Diphosphate | endoplasmic reticulum | 6.2.1.3, 6.2.1.7 | - | -
Acyl-Coenzyme A dehydrogenase family, member 9 Bile acid biosynthesis EC:1.3.3.6 | 3alpha,7alpha,12alpha-Trihydroxy-5beta-cholestanoyl-CoA + O2 => 3alpha,7alpha,12alpha-Trihydroxy-5beta-cholest-24-enoyl-CoA + Hydrogen peroxide | peroxisome | - | - | -
Hydroxysteroid (17-beta) dehydrogenase 4 | 3alpha,7alpha,12alpha-Trihydroxy-5beta-cholest-24-enoyl-CoA + H2O + NADP+ => 3alpha,7alpha,12alpha-Trihydroxy-5beta-24-oxocholestanoyl-CoA + H+ + NADPH | peroxisome | - | - | -
(24R,25R)-3alpha,7alpha,12alpha,24-tetrahydroxy-5beta-cholestanoyl- CoA hydro-lyase Bile acid biosynthesis EC:4.2.1.107 | 3alpha,7alpha,12alpha-Trihydroxy-5beta-cholest-24-enoyl-CoA + H2O => 3alpha,7alpha,12alpha,24-Tetrahydroxy-5beta-cholestanoyl-CoA | peroxisome | - | - | -
Hydroxysteroid (17-beta) dehydrogenase 4 Bile acid biosynthesis EC:1.1.1.35 | 3alpha,7alpha,12alpha,24-Tetrahydroxy-5beta-cholestanoyl-CoA + NAD+ => 3alpha,7alpha,12alpha-Trihydroxy-5beta-24-oxocholestanoyl-CoA + H+ + NADH | peroxisome | - | - | -
Active transport | ATP [endoplasmic reticulum] + H2O [endoplasmic reticulum] + 7alpha,12alpha-Dihydroxycholest-4-en-3-one [endoplasmic reticulum] => ADP [endoplasmic reticulum] + H+ [endoplasmic reticulum] + Phosphate [endoplasmic reticulum] + 7alpha,12alpha-Dihydroxycholest-4-en-3-one [cytosol] | several | - | - | -
Propanoyl Coenzyme A:Acetyl Coenzyme A C-Acyltransferase Bile Acid Biosynthesis | CoA + 3alpha,7alpha-Dihydroxy-5beta-cholestanoyl-CoA + H2O => Chenodeoxycholoyl coenzyme a + 4 H+ + Propanoyl-CoA | peroxisome | - | - | -
Bile acid Coenzyme A: amino acid N-acyltransferase | Chenodeoxycholoyl coenzyme a + Glycine => CoA + Chenodeoxyglycocholate | peroxisome | - | - | -
RE1835 | Chenodeoxycholoyl coenzyme a + H2O => Chenodeoxycholate + CoA + H+ | peroxisome | 3.1.2.27 | - | -
RE2649 | H2O + Propanoyl-CoA => CoA + H+ + Propionate (n-C3:0) | peroxisome | - | - | -
Peroxisomal Thiolase 2 | 7 Chenodeoxyglycocholoyl-CoA + 8 Propanoyl-CoA => 3 CO2 + 8 CoA + 7 3alpha,7alpha-Dihydroxy-5beta-cholest-24-enoyl-CoA + 2 H2O | peroxisome | - | - | -
Hydroxysteroid (17-beta) dehydrogenase 4 | 3alpha,7alpha-Dihydroxy-5beta-cholest-24-enoyl-CoA + H2O + NADP+ => 3alpha,7alpha,12alpha,26-Tetrahydroxy-5beta-cholestane + H+ + NADPH | peroxisome | - | - | -
Peroxisomal thiolase 2 | CoA + 3alpha,7alpha,12alpha,26-Tetrahydroxy-5beta-cholestane => Chenodeoxycholoyl coenzyme a + Propanoyl-CoA | peroxisome | - | - | -
3Alpha, 7Alpha, 12Alpha-Trihydroxy-5Beta-Cholest-24-Enoyl Coenzyme A Hydratase | 3alpha,7alpha-Dihydroxy-5beta-cholest-24-enoyl-CoA + H2O => 3alpha,7alpha,24-Trihydroxy-5beta-cholestanoyl-CoA | peroxisome | - | - | -
Hydroxysteroid (17-Beta) Dehydrogenase 4 | 2 H+ + 2 NADPH + O2 + 3alpha,7alpha,24-Trihydroxy-5beta-cholestanoyl-CoA => 3alpha,7alpha-Dihydroxy-5beta-cholest-24-enoyl-CoA + 3 H2O + 2 NADP+ | peroxisome | - | - | -
5Beta-Cholestane-3Alpha, 7Alpha, 12Alpha-Triol, NADPH:Oxygen Oxidoreductase (26-Hydroxylating) Bile Acid Biosynthesis | H+ + NADPH + O2 + 3alpha,7alpha,12alpha-Trihydroxy-5beta-cholestane => H2O + NADP+ + 3alpha,7alpha,12alpha,26-Tetrahydroxy-5beta-cholestane | cytosol | - | - | -
RE2625 | NAD+ + 3alpha,7alpha,12alpha,26-Tetrahydroxy-5beta-cholestane <=> 3alpha,7alpha,12alpha-trihydroxy-5beta-cholestan-27-al + H+ + NADH | cytosol | - | - | -
RE3252 | 5beta-cholestane-3alpha,7alpha,12alpha,27,27-pentaol <=> 3alpha,7alpha,12alpha-trihydroxy-5beta-cholestan-27-al + H2O | cytosol | - | - | -
Aldehyde Dehydrogenase (NAD+) | 2 H+ + NADH + 3alpha,7alpha,12alpha-Trihydroxy-5beta-cholestanoate <=> 3alpha,7alpha,12alpha-trihydroxy-5beta-cholestan-27-al + H2O + NAD+ | cytosol | - | - | -
RE2626 | 3alpha,7alpha,12alpha-trihydroxy-5beta-cholestan-27-al + H2O + NADP+ <=> 2 H+ + NADPH + 3alpha,7alpha,12alpha-Trihydroxy-5beta-cholestanoate | cytosol | - | - | -
Cholate Coenzyme A Ligase | ATP + CoA + 3alpha,7alpha,12alpha-Trihydroxy-5beta-cholestanoate => AMP + 3alpha,7alpha,12alpha-Trihydroxy-5beta-cholestanoyl-CoA + Diphosphate | cytosol | - | - | -
RE3251 | H+ + NADPH + O2 + 3alpha,7alpha,12alpha,26-Tetrahydroxy-5beta-cholestane => 5beta-cholestane-3alpha,7alpha,12alpha,27,27-pentaol + H2O + NADP+ | cytosol | - | - | -
RE2112R | Cholate c + H2O + NADP+ => Deoxycholate + H+ + NADPH + O2 | endoplasmic reticulum | - | - | -
RE2625M | NAD+ + 3alpha,7alpha,12alpha,26-Tetrahydroxy-5beta-cholestane <=> 3alpha,7alpha,12alpha-trihydroxy-5beta-cholestan-27-al + H+ + NADH | mitochondrion | - | - | -
RE2626M | 3alpha,7alpha,12alpha-trihydroxy-5beta-cholestan-27-al + H2O + NADP+ <=> 2 H+ + NADPH + 3alpha,7alpha,12alpha-Trihydroxy-5beta-cholestanoate | mitochondrion | - | - | -
Aldehyde Dehydrogenase (NAD+) | 2 H+ + NADH + 3alpha,7alpha,12alpha-Trihydroxy-5beta-cholestanoate <=> 3alpha,7alpha,12alpha-trihydroxy-5beta-cholestan-27-al + H2O + NAD+ | mitochondrion | - | - | -
5-beta-cholestane-3-alpha,7-alpha,12-alpha-triol 27-hydroxylase | H2O + NADP+ + 3alpha,7alpha,12alpha-Trihydroxy-5beta-cholestan-26-al <=> 2 H+ + NADPH + 3alpha,7alpha,12alpha-Trihydroxy-5beta-cholestanoate | mitochondrion | - | - | -
Propanoyl Coenzyme A C-Acyltransferase | 3alpha,7alpha,12alpha-Trihydroxy-5beta-24-oxocholestanoyl-CoA + CoA => Choloyl-CoA(4-) + Propanoyl-CoA | mitochondrion | - | - | -
Palmitoyl Coenzyme A Hydrolase | Choloyl-CoA(4-) + H2O => Cholate c + CoA + H+ | mitochondrion | - | - | -
Palmitoyl Coenzyme A Hydrolase | H2O + Propanoyl-CoA => CoA + H+ + Propionate (n-C3:0) | mitochondrion | - | - | -
Cholestanetriol 26-Monooxygenase | H+ + NADPH + O2 + 3alpha,7alpha-Dihydroxy-5beta-cholestane => H2O + NADP+ + 3alpha,7alpha,26-Trihydroxy-5beta-cholestane | cytosol | - | - | -
Cholesterol 24-Hydroxylase | Chsterol c + H+ + NADPH + O2 => H2O + NADP+ + 24-Hydroxycholesterol | cytosol | - | - | -
24-Hydroxycholesterol 7Alpha-Hydroxylase | H+ + NADPH + O2 + 24-Hydroxycholesterol => H2O + NADP+ + 7-alpha,24(S)-Dihydroxycholesterol | cytosol | - | - | -
Cholest-5-Ene-3Beta, 7Alpha-Diol 3Beta-Dehydrogenase | NAD+ + 7-alpha,24(S)-Dihydroxycholesterol => 7Alpha,24-Dihydroxycholest-4-En-3-One + H+ + NADH | cytosol | - | - | -
7Alpha-Hydroxycholest-4-En-3-One 12Alpha-Hydroxylase | 7Alpha,24-Dihydroxycholest-4-En-3-One + H+ + NADPH + O2 => 4-Cholesten-7',12',24-Triol-3-One + H2O + NADP+ | cytosol | - | - | -
Delta4-3-Oxosteroid 5Beta-Reductase | 4-Cholesten-7',12',24-Triol-3-One + H+ + NADPH => 7Alpha,24-Dihydroxy-5Beta-Cholestan-3-One + NADP+ | cytosol | - | - | -
3Alpha-Hydroxysteroid 3-Dehydrogenase (Si-Specific) | 7Alpha,24-Dihydroxy-5Beta-Cholestan-3-One + H+ + NADPH => 5Beta-Cholestan-3Alpha,7Alpha,12Alpha,24(S)-Tetrol + NADP+ | cytosol | - | - | -
Delta4-3-Oxosteroid 5Beta-Reductase | 7Alpha,24-Dihydroxycholest-4-En-3-One + H+ + NADPH => 7Alpha,24Alpha-Dihydroxy-5Beta-Cholestan-3-One + NADP+ | cytosol | - | - | -
3Alpha-Hydroxysteroid 3-Dehydrogenase (Si-Specific) | 7Alpha,24Alpha-Dihydroxy-5Beta-Cholestan-3-One + H+ + NADPH => 5Beta-Cholestane-3Alpha,7Alpha,24-Triol + NADP+ | cytosol | - | - | -
Cholestanetriol 26-Monooxygenase | 5Beta-Cholestan-3Alpha,7Alpha,12Alpha,24(S)-Tetrol + H+ + NADPH + O2 => 5Beta-Cholestan-3Alpha,7Alpha,12Alpha,24(S),27-Pentol + H2O + NADP+ | mitochondrion | - | - | -
Cholestanetriol 26-Monooxygenase | 5Beta-Cholestan-3Alpha,7Alpha,12Alpha,24(S),27-Pentol + NADP+ => 3Alpha,7Alpha,12Alpha,24-Tetrahydroxy-5Beta-Cholestan-26-Al + H+ + NADPH | mitochondrion | - | - | -
Cholestanetriol 26-Monooxygenase | 3Alpha,7Alpha,12Alpha,24-Tetrahydroxy-5Beta-Cholestan-26-Al + 3 H+ + NADPH + O2 => TetraHCA + H2O + NADP+ | mitochondrion | - | - | -
Cholestanetriol 26-Monooxygenase | 5Beta-Cholestane-3Alpha,7Alpha,24-Triol + H+ + NADPH + O2 => 5Beta-Cholestane-3Alpha,7Alpha,24,26-Tetrol + H2O + NADP+ | mitochondrion | - | - | -
Cholestanetriol 26-Monooxygenase | 5Beta-Cholestane-3Alpha,7Alpha,24,26-Tetrol + H+ + NADPH + O2 => 3Alpha,7Alpha,24-Trihydroxy-5Beta-Cholestan-26-Al + 2 H2O + NADP+ | mitochondrion | - | - | -
Cholestanetriol 26-Monooxygenase | 3Alpha,7Alpha,24-Trihydroxy-5Beta-Cholestan-26-Al + NADPH + O2 => 3,7,24THCA + H2O + NADP+ | mitochondrion | - | - | -
Cholate Coenzyme A Ligase | TetraHCA + ATP + CoA => 25(R)Tetrahca Coenzyme A + AMP + H2O + Diphosphate | cytosol | - | - | -
Cholate Coenzyme A Ligase | 3,7,24THCA + ATP + CoA + H+ + Hydroxide ion => 3,7,24Thca Coenzyme A + AMP + H2O + Diphosphate | cytosol | - | - | -
Alpha-Methylacyl Coenzyme A Racemase | 25(R)Tetrahca Coenzyme A => 3alpha,7alpha,12alpha,24-Tetrahydroxy-5beta-cholestanoyl-CoA | peroxisome | - | - | -
Cholestanetriol 26-Monooxygenase | Chsterol c + H+ + NADPH + O2 => 27-Hydroxycholesterol + H2O + NADP+ | mitochondrion | - | - | -
25/26-Hydroxycholesterol 7Alpha-Hydroxylase | 27-Hydroxycholesterol + H+ + NADPH + O2 => H2O + NADP+ + 7-alpha,27-Dihydroxycholesterol | cytosol | - | - | -
RE2632 | H+ + 2 NADPH + 2 O2 + 7-alpha,27-Dihydroxycholesterol => 3beta,7alpha-dihydroxy-5-cholestenoate + 3 H2O + 2 NADP+ | cytosol | - | - | -
RE1829 | 3beta,7alpha-dihydroxy-5-cholestenoate + NADP+ <=> 7alpha-hydroxy-3-oxo-4-cholestenoic acid anion + H+ + NADPH | cytosol | - | - | -
Cholest-5-Ene-3Beta, 7Alpha-Diol 3Beta-Dehydrogenase | NAD+ + 7-alpha,27-Dihydroxycholesterol => 7Alpha,26-Dihydroxycholest-4-En-3-One + H+ + NADH | cytosol | - | - | -
Delta4-3-Oxosteroid 5Beta-Reductase | 7Alpha,26-Dihydroxycholest-4-En-3-One + H+ + NADPH => 7Alpha,26-Dihydroxy-5Beta-Cholestan-3-One + NADP+ | cytosol | - | - | -
3Alpha-Hydroxysteroid 3-Dehydrogenase (Si-Specific) | 7Alpha,26-Dihydroxy-5Beta-Cholestan-3-One + H+ + NADPH => NADP+ + 3alpha,7alpha,26-Trihydroxy-5beta-cholestane | cytosol | - | - | -
7Alpha-Hydroxycholest-4-En-3-One 12Alpha-Hydroxylase | 7Alpha,26-Dihydroxycholest-4-En-3-One + H+ + NADPH + O2 => 7Alpha,12Alpha,26-Trihydroxycholest-4-En-3-One + H2O + NADP+ | cytosol | - | - | -
Delta4-3-Oxosteroid 5Beta-Reductase | 7Alpha,12Alpha,26-Trihydroxycholest-4-En-3-One + H+ + NADPH => 5Beta-Cholestan-7Alpha,12Alpha,27-Triol-3-One + NADP+ | cytosol | - | - | -
3Alpha-Hydroxysteroid 3-Dehydrogenase (Si-Specific) | 5Beta-Cholestan-7Alpha,12Alpha,27-Triol-3-One + H+ + NADPH => NADP+ + 3alpha,7alpha,12alpha,26-Tetrahydroxy-5beta-cholestane | cytosol | - | - | -
Cholesterol 25-Hydroxylase | Chsterol c + H+ + NADPH + O2 => 20alpha-hydroxy cholesterol + H2O + NADP+ | endoplasmic reticulum | - | - | -
3Beta-Hydroxy-Delta5-Steroid Dehydrogenase | 20alpha-hydroxy cholesterol + NAD+ => H+ + NADH + 7alpha-Hydroxycholest-4-en-3-one | endoplasmic reticulum | - | - | -
RE2814 | NAD+ + 27-Hydroxycholesterol <=> H+ + NADH + 7alpha-Hydroxycholest-4-en-3-one | endoplasmic reticulum | - | - | -
Cholest-5-ene-3beta,7alpha-diol:NAD+ 3-oxidoreductase Bile acid biosynthesis EC:1.1.1.181 | NADP+ + 25-Hydroxycholesterol <=> H+ + NADPH + 7alpha-Hydroxycholest-4-en-3-one | endoplasmic reticulum | - | - | -
Cholesterol 25-Hydroxylase | Chsterol c + H+ + NADPH + O2 => H2O + NADP+ + 27-Hydroxycholesterol | cytosol | - | - | -
RE1803 | H+ + NADPH + O2 + 27-Hydroxycholesterol => H2O + NADP+ + 7-alpha,27-Dihydroxycholesterol | cytosol | 1.14.13.17 | - | -
RE1827 | NADP+ + 27-Hydroxycholesterol <=> 3beta-hydroxy-5-cholestenal + H+ + NADPH | cytosol | - | - | -
RE1830 | 3beta-hydroxy-5-cholestenal + H2O + NADP+ <=> 3beta-hydroxy-5-cholestene-27-oate + 2 H+ + NADPH | cytosol | - | - | -
RE1828 | 3beta-hydroxy-5-cholestene-27-oate + H+ + NADPH + O2 => 3beta,7alpha-dihydroxy-5-cholestenoate + H2O + NADP+ | cytosol | - | - | -
Lithocholic acid 1beta-hydroxylase | Lithocholate + 2 H+ + NADPH + O2 => Hyodesoxycholic Acid + H2O + NADP+ | cytosol | - | - | -
UDP-Glucuronosyltransferase (UGT) cytosolic (hyodeoxycholic acid) | Hyodesoxycholic Acid + UDP-D-glucuronate => H+ + Hyodeoxycholic acid-24glucuronide, HDCA-24G + UDP | cytosol | - | - | -
UDP-Glucuronosyltransferase (UGT) cytosolic (hyodeoxycholic acid) | Hyodesoxycholic Acid + UDP-D-glucuronate => H+ + Hyodeoxycholic acid-6glucuronide, HDCA-6G + UDP | cytosol | - | - | -
UDP-Glucuronosyltransferase (UGT) (hyocholic acid) | Hyocholic acid; gamma-Muricholate + UDP-D-glucuronate => Hyocholic acid-24glucuronide, HCA-24G + UDP | endoplasmic reticulum | - | - | -
UDP-Glucuronosyltransferase (UGT) ER (hyocholic acid) | Hyocholic acid; gamma-Muricholate + UDP-D-glucuronate => Hyocholic acid-6glucuronide, HCA-6G + UDP | endoplasmic reticulum | - | - | -
UDP-Glucuronosyltransferase (UGT) (hyodeoxycholic acid) | Hyodesoxycholic Acid + UDP-D-glucuronate => H+ + Hyodeoxycholic acid-24glucuronide, HDCA-24G + UDP | endoplasmic reticulum | - | - | -
UDP-Glucuronosyltransferase (UGT) ER (lithocholic acid) | Lithocholate + UDP-D-glucuronate => Lithocholic acid-24glucuronide, CDCA-24G + UDP | endoplasmic reticulum | - | - | -
UDP-Glucuronosyltransferase (UGT) ER (lithocholic acid) | Lithocholate + UDP-D-glucuronate => Lithocholic acid-3glucuronide, CDCA-3G + UDP | endoplasmic reticulum | - | - | -
RE1806 | H+ + NADPH + O2 + 3alpha,7alpha,12alpha-Trihydroxy-5beta-cholestane => 5beta-cholestane-3alpha,7alpha,12alpha,25-tetrol + H2O + NADP+ | cytosol | - | - | -
RE1809 | 5beta-cholestane-3alpha,7alpha,12alpha,25-tetrol + H+ + NADPH + O2 => 5beta-cholestane-3alpha,7alpha,12alpha,23,25-pentol + H2O + NADP+ | cytosol | - | - | -
RE1812 | 5beta-cholestane-3alpha,7alpha,12alpha,25-tetrol + H+ + NADPH + O2 => 5beta-cholestane-3alpha,7alpha,12alpha,25,27-pentol + H2O + NADP+ | cytosol | - | - | -
RE1811 | 5beta-cholestane-3alpha,7alpha,12alpha,25-tetrol + H+ + NADPH + O2 => 5beta-cholestane-3alpha,7alpha,12alpha,24R,25-pentol + H2O + NADP+ | cytosol | - | - | -
RE1806 | H+ + NADPH + O2 + 3alpha,7alpha,12alpha-Trihydroxy-5beta-cholestane => 5beta-cholestane-3alpha,7alpha,12alpha,25-tetrol + H2O + NADP+ | endoplasmic reticulum | - | - | -
RE1812 | 5beta-cholestane-3alpha,7alpha,12alpha,25-tetrol + H+ + NADPH + O2 => 5beta-cholestane-3alpha,7alpha,12alpha,25,27-pentol + H2O + NADP+ | endoplasmic reticulum | - | - | -
RE1808 | 5beta-cholestane-3alpha,7alpha,12alpha,25-tetrol + H+ + NADPH + O2 => 5beta-cholestane-3alpha,7alpha,12alpha,24S,25-pentol + H2O + NADP+ | endoplasmic reticulum | - | - | -
RE2633 | 5beta-cholestane-3alpha,7alpha,12alpha,24S,25-pentol + NADP+ <=> 3alpha,7alpha,12alpha,25-tetrahydroxy-5beta-cholestane-24-one + H+ + NADPH | endoplasmic reticulum | - | - | -
RE1809 | 5beta-cholestane-3alpha,7alpha,12alpha,25-tetrol + H+ + NADPH + O2 => 5beta-cholestane-3alpha,7alpha,12alpha,23,25-pentol + H2O + NADP+ | endoplasmic reticulum | - | - | -
RE1811 | 5beta-cholestane-3alpha,7alpha,12alpha,25-tetrol + H+ + NADPH + O2 => 5beta-cholestane-3alpha,7alpha,12alpha,24R,25-pentol + H2O + NADP+ | endoplasmic reticulum | - | - | -
Palmitoyl Coenzyme A Hydrolase | Choloyl-CoA(4-) + H2O => Cholate c + CoA + H+ | peroxisome | - | - | -
RE2633 | 5beta-cholestane-3alpha,7alpha,12alpha,24S,25-pentol + NADP+ <=> 3alpha,7alpha,12alpha,25-tetrahydroxy-5beta-cholestane-24-one + H+ + NADPH | cytosol | - | - | -
Cholate:CoA ligase (AMP-forming) Bile acid biosynthesis EC:6.2.1.7 | ATP + Cholate c + CoA => AMP + Choloyl-CoA(4-) + Diphosphate | endoplasmic reticulum | - | - | -
3alpha,7alpha-Dihydroxy-5beta-cholestane:NADP+ oxidoreductase (B-specific); 3alpha,7alpha-Dihydroxy-5beta-cholestane:NADP+ oxidoreductase Bile acid biosynthesis EC:1.1.1.50 | NADP+ + 3alpha,7alpha-Dihydroxy-5beta-cholestane <=> H+ + NADPH + 7alpha-Hydroxy-5beta-cholestan-3-one | cytosol | - | - | -
3alpha,7alpha,12alpha-Trihydroxy-5beta-cholestane:NADP+ oxidoreductase (B-specific); 3alpha,7alpha,12alpha-Trihydroxy-5beta-cholestane:NADP+ oxidoreductase Bile acid biosynthesis EC:1.1.1.50 | NADP+ + 3alpha,7alpha,12alpha-Trihydroxy-5beta-cholestane <=> H+ + NADPH + 7alpha,12alpha-Dihydroxy-5beta-cholestan-3-one | cytosol | - | - | -
RE1804M | NAD+ + 3alpha,7alpha,26-Trihydroxy-5beta-cholestane <=> H+ + NADH + 3alpha,7alpha-Dihydroxy-5beta-cholestan-26-al | mitochondrion | - | - | -
RE1807 | H2O + NADP+ + 3alpha,7alpha-Dihydroxy-5beta-cholestan-26-al <=> 3alpha,7alpha-Dihydroxy-5beta-cholestanate + 2 H+ + NADPH | mitochondrion | - | - | -
Bile Acid-CoA:Amino Acid N-Acyltransferase | Lithocholate + ATP + Taurine => Taurolithocholate + AMP + H+ + Diphosphate | cytosol | - | - | -
Taurolithocholic Acid 3-Sulfate | Taurolithocholate + 3'-Phosphoadenylyl sulfate => 2-[(4R)-4-[(1S,2S,5R,7R,10R,11S,14R,15R)-2,15-dimethyl-5-(sulfonatooxy)tetracyclo[8.7.0.0^{2,7}.0^{11,15}]heptadecan-14-yl]pentanamido]ethane-1-sulfonate + H+ + Adenosine 3',5'-bisphosphate | cytosol | - | - | -
Bile Acid-CoA:Amino Acid N-Acyltransferase | Lithocholate + ATP + Taurine => Taurolithocholate + AMP + H+ + Diphosphate | peroxisome | - | - | -
Bile Acid-CoA:Amino Acid N-Acyltransferase | Lithocholate + ATP + Glycine => Glycolithocholate + AMP + H+ + Diphosphate | cytosol | - | - | -
Formation of Sulfoglycolithocholate | Glycolithocholate + 3'-Phosphoadenylyl sulfate => Sulfoglycolithocholate(2-) + H+ + Adenosine 3',5'-bisphosphate | cytosol | - | - | -
Steryl-Sulfatase | Sulfoglycolithocholate(2-) + H2O => Glycolithocholate + H+ + Sulfate | cytosol | - | - | -
Cholestanetriol 26-Monooxygenase | NADP+ + 3alpha,7alpha,26-Trihydroxy-5beta-cholestane => H+ + NADPH + 3alpha,7alpha-Dihydroxy-5beta-cholestan-26-al | mitochondrion | - | - | -
Alpha-Methylacyl Coenzyme A Racemase | 3,7,24Thca Coenzyme A => 3alpha,7alpha,24-Trihydroxy-5beta-cholestanoyl-CoA | peroxisome | - | - | -
Cholesterol 25-Hydroxylase | Chsterol c + H+ + NADPH + O2 => H2O + NADP+ + 27-Hydroxycholesterol | endoplasmic reticulum | - | - | -
Alpha-Methylacyl Coenzyme A Racemase | 3alpha,7alpha,12alpha-Trihydroxy-5beta-cholestanoyl-CoA => 3alpha,7alpha,12alpha-Trihydroxy-5beta-cholestanoyl-CoA(S) | mitochondrion | - | - | -
Acyl Coenzyme A Oxidase | 3alpha,7alpha,12alpha-Trihydroxy-5beta-cholestanoyl-CoA(S) + O2 => 3alpha,7alpha,12alpha-Trihydroxy-5beta-cholest-24-enoyl-CoA + Hydrogen peroxide | mitochondrion | - | - | -
3-dehydro-lithocholic acid formation | Lithocholate + H+ + NADPH + O2 => 3-dehydro-Lithocholate + 2 H2O + NADP+ | cytosol | - | - | -
UDP-Glucuronosyltransferase (UGT) (cholic acid) | Cholate c + UDP-D-glucuronate => Cholic acid-24glucuronide, CA-24G + UDP | endoplasmic reticulum | - | - | -
UDP-Glucuronosyltransferase (UGT) (chenodeoxycholic acid) | Chenodeoxycholate + UDP-D-glucuronate => Chenodeoxycholic acid-24glucuronide, CDCA-24G + UDP | endoplasmic reticulum | - | - | -
UDP-Glucuronosyltransferase (UGT) ER (chenodeoxycholic acid) | Chenodeoxycholate + UDP-D-glucuronate => Chenodeoxycholic acid-3glucuronide, CDCA-3G + UDP | endoplasmic reticulum | - | - | -
UDP-Glucuronosyltransferase (UGT) ER (hyodeoxycholic acid) | Hyodesoxycholic Acid + UDP-D-glucuronate => H+ + Hyodeoxycholic acid-6glucuronide, HDCA-6G + UDP | endoplasmic reticulum | - | - | -
UDP-Glucuronosyltransferase (UGT) cytosolic (lithocholic acid) | Lithocholate + UDP-D-glucuronate => Lithocholic acid-24glucuronide, CDCA-24G + UDP | cytosol | - | - | -
UDP-Glucuronosyltransferase (UGT) cytosolic (lithocholic acid) | Lithocholate + UDP-D-glucuronate => Lithocholic acid-3glucuronide, CDCA-3G + UDP | cytosol | - | - | -
Lithocholic acid sulfotransferase | Lithocholate + 3'-Phosphoadenylyl sulfate => H+ + Lithocholic acid 3-sulfate + Adenosine 3',5'-bisphosphate | cytosol | - | - | -